. (ModelSEED/MicrobiomeNotebooks): Nicotinate and nicotinamide metabolism
Organism: Veillonella dispar ATCC 17748
13 reactions and 10 genes.
The model file names no subsystems; reactions are grouped by the subsystem or pathway that their identifiers have in BiGG, VMH, KEGG or MetaCyc, so a group may be only a fragment of its pathway.

- H2O + Nicotinamide ribonucleotide → Phosphate + N-Ribosylnicotinamide in the cytosol. Nicotinamide ribonucleotide phosphohydrolase (EC 3.1.3.5), encoded by NBPJEL_04180.
- H2O + Nicotinamide ribonucleotide ⇌ NH3 + Nicotinate ribonucleotide in the cytosol. Nicotinamide-D-ribonucleotide amidohydrolase (EC 3.5.1.42), encoded by NBPJEL_03350.
- H2O + Nicotinate ribonucleotide → Phosphate + Nicotinate D-ribonucleoside in the cytosol. Nicotinate D-ribonucleotide phosphohydrolase (EC 3.1.3.5), encoded by NBPJEL_04180 or NBPJEL_06520 or NBPJEL_06525 or NBPJEL_07115.
- ATP + Nicotinate ribonucleotide ⇌ PPi + Deamido-NAD in the cytosol. ATP:nicotinamide-nucleotide adenylyltransferase (EC 2.7.7.1, 2.7.7.18), encoded by NBPJEL_05605.
- ATP + NH3 + Deamido-NAD → NAD + PPi + AMP + 2 H+ in the cytosol. deamido-NAD+:ammonia ligase (AMP-forming) (EC 6.3.1.5, 6.3.5.1), encoded by NBPJEL_01300.
- PPi + Nicotinate ribonucleotide ⇌ PRPP + Niacin in the cytosol. Nicotinate D-ribonucleotide:diphosphate phosphoribosyltransferase (EC 2.4.2.11), encoded by NBPJEL_01295.
- H2O + ATP + PRPP + Niacin → ADP + Phosphate + PPi + H+ + Nicotinate ribonucleotide in the cytosol. nicotinic acid mononucleotide pyrophosphorylase (EC 2.4.2.11, 6.3.4.21), encoded by NBPJEL_01295.
- H+ + PRPP + Quinolinate → CO2 + PPi + Nicotinate ribonucleotide in the cytosol. Nicotinate-nucleotide:pyrophosphate phosphoribosyltransferase (carboxylating) (EC 2.4.2.19), no gene assigned.
- H2O + Nicotinamide → NH3 + Niacin in the cytosol. Nicotinamide amidohydrolase (EC 3.5.1.19, 3.5.1.4), encoded by NBPJEL_09350.
- ATP + Nicotinamide ribonucleotide → NAD + PPi in the cytosol. ATP:nicotinamide-nucleotide adenylyltransferase (EC 2.7.7.1, 2.7.7.18), encoded by NBPJEL_05605.
- ATP + NAD ⇌ NADP + ADP + H+ in the cytosol. ATP:NAD+ 2'-phosphotransferase (EC 2.7.1.23), encoded by NBPJEL_05040.
- NAD + L-Aspartate → NADH + 2 H+ + Iminoaspartate in the cytosol. L-aspartate:NAD+ oxidoreductase (deaminating) (EC 1.4.1.21), no gene assigned.
- Iminoaspartate + Glycerone-phosphate → 2 H2O + Phosphate + Quinolinate in the cytosol. glycerone phosphate:iminosuccinate alkyltransferase (cyclizing) (EC 2.5.1.72), no gene assigned.

Genes: NBPJEL_04180, NBPJEL_06520, NBPJEL_06525, NBPJEL_07115, NBPJEL_03350, NBPJEL_09350, NBPJEL_05605, NBPJEL_01295, NBPJEL_05040, NBPJEL_01300